Cholesterol metabolism in Homo sapiens (part 3 of 3)
Subsystem of Model Exported from COBRA Toolbox (h-escoffier/MetabolicMediaLibrary), a genome-scale metabolic model of Homo sapiens. It holds 321 reactions and 37 genes.

205. (2E,6E)-Farnesyl Diphosphate Synthase, EC 2.5.1.10
   Farnesyl Diphosphate + Dimethylallyl Diphosphate ⇌ Diphosphate + Trans,Trans,Cis-Geranyl-Geranyl-Pp  (cytoplasm)
   Evidence: PMID 9054372, 9741684

206. Farnesyltranstransferase, EC 2.5.1.29
   Isopentenyl Diphosphate + Farnesyl Diphosphate → Diphosphate + 2-Trans,6-Trans,10-Trans-Geranylgeranyl Diphosphate  (cytoplasm)
   Genes: GGPS1
   Evidence: PMID 17477828, 17477829

207. Farnesyl-Diphosphate:Farnesyl-Diphosphate Farnesyltransferase, EC 2.5.1.21
   Diphosphate + Presqualene Diphosphate ⇌ 2 Farnesyl Diphosphate  (cytoplasm)
   Genes: FDFT1
   Evidence: PMID 10896663, 11108725, 1527001, 17180682, 7864626, 8509416

208. Formation of Mevalonate-Lactone
   H+ + (R)-Mevalonate → H2O + Mevalonate-Lactone  (cytoplasm)
   Evidence: PMID 11522061
   Note: Mevalonolactone is a substance obtained by the dehydration of mevalonic acid and is rapidly converted back into mevalonic acid in water. Mevaolonic acid exists in equilibrium with mevalolactone, which is formed by internal condensation of mevalonic acid's terminal alcohol and carboxylic acid functional groups. Mevalonic acid is a key intermediate in the biosynthesis of terpenes and steroids. Mevalonolactone is known ot inhibit HMG-CoA reductase activity (HMDB06024).

209. HMR_3537, EC 2.3.1.16, 1.1.1.211
   1-Vaccenoyl-Cholesterol, Cholesterol-Ester (18:1, Delta 11) + Cholesterol Ester → 0.138 Cholest-5-En-3Beta-Yl Hexadecanoate + 0.0132 Cholest-5-En-3Beta-Yl Octadecanoate + 0.1958 Cholest-5-En-3B-Yl (9Z-Octadecenoate) + 0.5254 Cholest-5-En-3Beta-Yl (9Z,12Z-Octadecadienoate) + 0.0518 Cholest-5-En-3Beta-Yl (5Z,8Z,11Z,14Z-Eicosatetraenoate) + 0.0001 Cholest-5-En-3Beta-Yl (9Z-Hexadecenoate) + 0.0061 Cholest-5-En-3Beta-Yl (9Z,12Z,15Z-Octadecatrienoate) + 0.0001 Cholesterol-Ester-Gamma-Lin + 0.0001 Cholesterol-Ester-10,13,16,19-Docosa + 0.0001 Cholesterol-Ester-10,13,16-Docosa + 0.0001 Cholest-5-En-3B-Yl (9Z-Heptadecenoate) + 0.0001 Cholesterol-Ester-11,14,17-Eico + 0.0001 Cholest-5-En-3Beta-Yl (11Z,14Z-Eicosadienoate) + 0.0001 Cholesterol-Ester-11-Docose + 0.0001 Cholest-5-En-3Beta-Yl (11Z-Eicosenoate) + 0.0001 Cholesterol-Ester-12,15,18,21-Tetracosa + 0.0001 Cholesterol-Ester-13,16,19-Doco + 0.0001 Cholest-5-En-3Beta-Yl (13Z,16Z-Docosadienoate) + 0.0001 Cholest-5-En-3B-Yl (13Z-Docosenoate) + 0.0001 Cholesterol-Ester-13-Eicose + 0.0001 Cholesterol-Ester-13-Octade + 0.0001 Cholest-5-En-3Beta-Yl (15Z-Tetracosenoate) + 0.0041 Cholest-5-En-3Beta-Yl (4Z,7Z,10Z,13Z,16Z,19Z-Docosahexaenoate) + 0.0001 Cholesterol-Ester-4,7,10,13,16-Docosa + 0.0071 Cholest-5-En-3Beta-Yl (5Z,8Z,11Z,14Z,17Z-Eicosapentaenoate) + 0.0001 Cholesterol-Ester-5,8,11-Eico + 0.0001 Cholesterol-Ester-5-Tetra + 0.0001 Cholesterol-Ester-6,9,12,15,18,21-Tetra + 0.0001 Cholesterol-Ester-6,9,12,15,18-Tetraco + 0.0001 Cholesterol-Ester-6,9,12,15-Octa + 0.0001 Cholesterol-Ester-6,9-Octa + 0.0001 Cholest-5-En-3Beta-Yl (7Z,10Z,13Z,16Z,19Z-Docosapentaenoate) + 0.0001 Cholest-5-En-3Beta-Yl (7Z,10Z,13Z,16Z-Docosatetraenoate) + 0.0406 Cholesterol-Ester-7-Hexa + 0.0001 Cholesterol-Ester-7-Octade + 0.0001 Cholesterol-Ester-7-Tetrade + 0.0001 Cholesterol-Ester-8,11,14,17-Eico + 0.0001 Cholesterol-Ester-8,11-Eico + 0.0001 Cholesterol-Ester-9,12,15,18,21-Tetra + 0.0001 Cholesterol-Ester-9,12,15,18-Tetraco + 0.0001 Cholesterol-Ester-9-Eicose + 0.0001 Cholesterol-Ester-9-Heptade + 0.0001 Cholesterol-Ester-9-Octa + 0.0001 Cholest-5-En-3B-Yl (9Z-Tetradecenoate) + 0.005 Cholest-5-En-3Beta-Yl (8Z,11Z,14Z-Eicosatrienoate) + 0.0001 Cholest-5-En-3Beta-Yl Docosanoate + 0.0001 Cholest-5-En-3Beta-Yl Eicosanoate + 0.0001 Cholesterol-Ester-Heneico + 0.0001 Cholest-5-En-3B-Yl (Heptadecanoate) + 0.0001 Cholesterol-Ester-Hexacosa + 0.0001 Cholesterol-Ester-Hexecose + 0.0001 Cholest-5-En-3Beta-Yl Dodecanoate + 0.0081 Cholest-5-En-3Beta-Yl Tetradecanoate + 0.0001 Cholest-5-En-3Beta-Yl Nonadecanoate + 0.0001 Cholest-5-En-3B-Yl (Pentadecanoate) + 0.0001 Cholesterol-Ester-Tetraco + 0.0001 Cholesterol-Ester-Trico + 0.0001 Cholesterol-Ester-Tridec  (lysosome)

210. Steryl-Ester Acylhydrolase, EC 3.1.1.13
   H2O + Cholest-5-En-3Beta-Yl (9Z-Hexadecenoate) → H+ + Cholesterol + Hexadecenoate (N-C16:1)  (lysosome)
   Genes: LIPA or CEL

211. Steryl-Ester Acylhydrolase, EC 3.1.1.13
   H2O + Cholest-5-En-3Beta-Yl (9Z,12Z,15Z-Octadecatrienoate) → H+ + Cholesterol + Alpha-Linolenate  (lysosome)
   Genes: LIPA or CEL

212. Steryl-Ester Acylhydrolase, EC 3.1.1.13
   H2O + Cholesterol-Ester-Gamma-Lin → H+ + Cholesterol + Gamma-Linolenate  (lysosome)
   Genes: LIPA or CEL

213. Steryl-Ester Acylhydrolase, EC 3.1.1.13
   H2O + Cholesterol-Ester-10,13,16,19-Docosa → H+ + Cholesterol + 10Z,13Z,16Z,19Z-Docosatetraenoic Acid  (lysosome)
   Genes: LIPA or CEL

214. Steryl-Ester Acylhydrolase, EC 3.1.1.13
   H2O + Cholesterol-Ester-10,13,16-Docosa → H+ + Cholesterol + 10Z,13Z,16Z-Docosatriynoic Acid  (lysosome)
   Genes: LIPA or CEL

215. Steryl-Ester Acylhydrolase, EC 3.1.1.13
   H2O + Cholest-5-En-3B-Yl (9Z-Heptadecenoate) → H+ + Cholesterol + 10Z-Heptadecenoic Acid  (lysosome)
   Genes: LIPA or CEL

216. Steryl-Ester Acylhydrolase, EC 3.1.1.13
   H2O + Cholesterol-Ester-11,14,17-Eico → H+ + Cholesterol + 11Z,14Z,17Z-Eicosatrienoic Acid  (lysosome)
   Genes: LIPA or CEL

217. Steryl-Ester Acylhydrolase, EC 3.1.1.13
   H2O + Cholest-5-En-3Beta-Yl (11Z,14Z-Eicosadienoate) → H+ + Cholesterol + 11Z,14Z-Eicosadienoic Acid  (lysosome)
   Genes: LIPA or CEL

218. Steryl-Ester Acylhydrolase, EC 3.1.1.13
   H2O + Cholesterol-Ester-11-Docose → H+ + Cholesterol + 11Z-Docosenoic Acid  (lysosome)
   Genes: LIPA or CEL

219. Steryl-Ester Acylhydrolase, EC 3.1.1.13
   H2O + Cholest-5-En-3Beta-Yl (11Z-Eicosenoate) → H+ + Cholesterol + 11-Cis-Eicosenoate  (lysosome)
   Genes: LIPA or CEL

220. Steryl-Ester Acylhydrolase, EC 3.1.1.13
   H2O + Cholesterol-Ester-12,15,18,21-Tetracosa → H+ + Cholesterol + 12Z,15Z,18Z,21Z-Tetracosatetraenoic Acid  (lysosome)
   Genes: LIPA or CEL

221. Steryl-Ester Acylhydrolase, EC 3.1.1.13
   H2O + Cholesterol-Ester-13,16,19-Doco → H+ + Cholesterol + 13Z,16Z,19Z-Docosatrienoic Acid  (lysosome)
   Genes: LIPA or CEL

222. Steryl-Ester Acylhydrolase, EC 3.1.1.13
   H2O + Cholest-5-En-3Beta-Yl (13Z,16Z-Docosadienoate) → H+ + Cholesterol + 13Z,16Z-Docosadienoic Acid  (lysosome)
   Genes: LIPA or CEL

223. Steryl-Ester Acylhydrolase, EC 3.1.1.13
   H2O + Cholest-5-En-3B-Yl (13Z-Docosenoate) → H+ + Cholesterol + 13-Docosenoate  (lysosome)
   Genes: LIPA or CEL

224. Steryl-Ester Acylhydrolase, EC 3.1.1.13
   H2O + Cholesterol-Ester-13-Eicose → H+ + Cholesterol + 13Z-Eicosenoic Acid  (lysosome)
   Genes: LIPA or CEL

225. Steryl-Ester Acylhydrolase, EC 3.1.1.13
   H2O + Cholesterol-Ester-13-Octade → H+ + Cholesterol + 13Z-Octadecenoic Acid  (lysosome)
   Genes: LIPA or CEL

226. Steryl-Ester Acylhydrolase, EC 3.1.1.13
   H2O + Cholest-5-En-3Beta-Yl (15Z-Tetracosenoate) → H+ + Cholesterol + Nervonic Acid  (lysosome)
   Genes: LIPA or CEL

227. Steryl-Ester Acylhydrolase, EC 3.1.1.13
   H2O + Cholest-5-En-3Beta-Yl (4Z,7Z,10Z,13Z,16Z,19Z-Docosahexaenoate) → H+ + Cholesterol + Cervonic Acid, C22:6 N-3  (lysosome)
   Genes: LIPA or CEL

228. Steryl-Ester Acylhydrolase, EC 3.1.1.13
   H2O + Cholesterol-Ester-4,7,10,13,16-Docosa → H+ + Cholesterol + (4Z,7Z,10Z,13Z,16Z)-Docosa-4,7,10,13,16-Pentaenoic Acid  (lysosome)
   Genes: LIPA or CEL

229. Steryl-Ester Acylhydrolase, EC 3.1.1.13
   H2O + Cholest-5-En-3Beta-Yl (5Z,8Z,11Z,14Z,17Z-Eicosapentaenoate) → H+ + Cholesterol + Timnodonic Acid C20:5, N-3  (lysosome)
   Genes: LIPA or CEL

230. Steryl-Ester Acylhydrolase, EC 3.1.1.13
   H2O + Cholesterol-Ester-5,8,11-Eico → Cholesterol + 5Z,8Z,11Z-Eicosatrienoic Acid  (lysosome)
   Genes: LIPA or CEL

231. Steryl-Ester Acylhydrolase, EC 3.1.1.13
   H2O + Cholesterol-Ester-5-Tetra → H+ + Cholesterol + 5Z-Tetradecenoic Acid  (lysosome)
   Genes: LIPA or CEL

232. Steryl-Ester Acylhydrolase, EC 3.1.1.13
   H2O + Cholesterol-Ester-6,9,12,15,18,21-Tetra → H+ + Cholesterol + 6Z,9Z,12Z,15Z,18Z,21Z-Tetracosahexaenoic Acid  (lysosome)
   Genes: LIPA or CEL

233. Steryl-Ester Acylhydrolase, EC 3.1.1.13
   H2O + Cholesterol-Ester-6,9,12,15,18-Tetraco → H+ + Cholesterol + 6Z,9Z,12Z,15Z,18Z-Tetracosapentaenoic Acid  (lysosome)
   Genes: LIPA or CEL

234. Steryl-Ester Acylhydrolase, EC 3.1.1.13
   H2O + Cholesterol-Ester-6,9,12,15-Octa → H+ + Cholesterol + Stearidonic Acid C18:4, N-3  (lysosome)
   Genes: LIPA or CEL

235. Steryl-Ester Acylhydrolase, EC 3.1.1.13
   H2O + Cholesterol-Ester-6,9-Octa → H+ + Cholesterol + Linoelaidic Acid (All Trans C18:2)  (lysosome)
   Genes: LIPA or CEL

236. Steryl-Ester Acylhydrolase, EC 3.1.1.13
   H2O + Cholest-5-En-3Beta-Yl (7Z,10Z,13Z,16Z,19Z-Docosapentaenoate) → H+ + Cholesterol + Docosapentaenoic Acid  (lysosome)
   Genes: LIPA or CEL

237. Steryl-Ester Acylhydrolase, EC 3.1.1.13
   H2O + Cholest-5-En-3Beta-Yl (7Z,10Z,13Z,16Z-Docosatetraenoate) → H+ + Cholesterol + Adrenic Acid  (lysosome)
   Genes: LIPA or CEL

238. Steryl-Ester Acylhydrolase, EC 3.1.1.13
   H2O + Cholesterol-Ester-7-Hexa → H+ + Cholesterol + 7Z-Hexadecenoic Acid  (lysosome)
   Genes: LIPA or CEL

239. Steryl-Ester Acylhydrolase, EC 3.1.1.13
   H2O + Cholesterol-Ester-7-Octade → H+ + Cholesterol + 7Z-Octadecenoic Acid  (lysosome)
   Genes: LIPA or CEL

240. Steryl-Ester Acylhydrolase, EC 3.1.1.13
   H2O + Cholesterol-Ester-7-Tetrade → H+ + Cholesterol + 7Z-Tetradecenoic Acid  (lysosome)
   Genes: LIPA or CEL

241. Steryl-Ester Acylhydrolase, EC 3.1.1.13
   H2O + Cholesterol-Ester-8,11,14,17-Eico → H+ + Cholesterol + Omega-3-Arachidonic Acid  (lysosome)
   Genes: LIPA or CEL

242. Steryl-Ester Acylhydrolase, EC 3.1.1.13
   H2O + Cholesterol-Ester-8,11-Eico → H+ + Cholesterol + 8Z,11Z-Eicosadienoic Acid  (lysosome)
   Genes: LIPA or CEL

243. Steryl-Ester Acylhydrolase, EC 3.1.1.13
   H2O + Cholesterol-Ester-9,12,15,18,21-Tetra → H+ + Cholesterol + 9Z,12Z,15Z,18Z,21Z-Tetracosapentaenoic Acid  (lysosome)
   Genes: LIPA or CEL

244. Steryl-Ester Acylhydrolase, EC 3.1.1.13
   H2O + Cholesterol-Ester-9,12,15,18-Tetraco → H+ + Cholesterol + 9Z,12Z,15Z,18Z-Tetracosatetraenoic Acid  (lysosome)
   Genes: LIPA or CEL

245. Steryl-Ester Acylhydrolase, EC 3.1.1.13
   H2O + Cholesterol-Ester-9-Eicose → H+ + Cholesterol + 9Z-Eicosenoic Acid  (lysosome)
   Genes: LIPA or CEL

246. Steryl-Ester Acylhydrolase, EC 3.1.1.13
   H2O + Cholesterol-Ester-9-Heptade → H+ + Cholesterol + 9Z-Heptadecenoic Acid  (lysosome)
   Genes: LIPA or CEL

247. Steryl-Ester Acylhydrolase, EC 3.1.1.13
   H2O + Cholesterol-Ester-9-Octa → H+ + Cholesterol + (9E)-Octadecenoic Acid  (lysosome)
   Genes: LIPA or CEL

248. Steryl-Ester Acylhydrolase, EC 3.1.1.13
   H2O + Cholest-5-En-3B-Yl (9Z-Tetradecenoate) → H+ + Cholesterol + 9E-Tetradecenoic Acid (N-C14:1)  (lysosome)
   Genes: LIPA or CEL

249. Steryl-Ester Acylhydrolase, EC 3.1.1.13
   H2O + Cholest-5-En-3Beta-Yl (8Z,11Z,14Z-Eicosatrienoate) → H+ + Cholesterol + Dihomo-Gamma-Linolenate  (lysosome)
   Genes: LIPA or CEL

250. Steryl-Ester Acylhydrolase, EC 3.1.1.13
   H2O + Cholest-5-En-3Beta-Yl Docosanoate → H+ + Cholesterol + Docosanoic Acid  (lysosome)
   Genes: LIPA or CEL

251. Steryl-Ester Acylhydrolase, EC 3.1.1.13
   H2O + Cholest-5-En-3Beta-Yl Eicosanoate → H+ + Cholesterol + Arachidic Acid  (lysosome)
   Genes: LIPA or CEL

252. Steryl-Ester Acylhydrolase, EC 3.1.1.13
   H2O + Cholesterol-Ester-Heneico → H+ + Cholesterol + Heneicosanoic Acid  (lysosome)
   Genes: LIPA or CEL

253. Steryl-Ester Acylhydrolase, EC 3.1.1.13
   H2O + Cholest-5-En-3B-Yl (Heptadecanoate) → H+ + Cholesterol + Margaric Acid  (lysosome)
   Genes: LIPA or CEL

254. Steryl-Ester Acylhydrolase, EC 3.1.1.13
   H2O + Cholesterol-Ester-Hexacosa → H+ + Cholesterol + Cerotic Acid  (lysosome)
   Genes: LIPA or CEL

255. Steryl-Ester Acylhydrolase, EC 3.1.1.13
   H2O + Cholesterol-Ester-Hexecose → H+ + Cholesterol + 17Z-Hexacosenoic Acid  (lysosome)
   Genes: LIPA or CEL

256. Steryl-Ester Acylhydrolase, EC 3.1.1.13
   H2O + Cholest-5-En-3Beta-Yl Dodecanoate → H+ + Cholesterol + Dodecanoic Acid  (lysosome)
   Genes: LIPA or CEL

257. Steryl-Ester Acylhydrolase, EC 3.1.1.13
   H2O + Cholest-5-En-3Beta-Yl Tetradecanoate → H+ + Cholesterol + Tetradecanoic Acid  (lysosome)
   Genes: LIPA or CEL

258. Steryl-Ester Acylhydrolase, EC 3.1.1.13
   H2O + Cholest-5-En-3Beta-Yl Nonadecanoate → H+ + Cholesterol + Nonadecanoic Acid  (lysosome)
   Genes: LIPA or CEL

259. Steryl-Ester Acylhydrolase, EC 3.1.1.13
   H2O + Cholest-5-En-3B-Yl (Pentadecanoate) → H+ + Cholesterol + Pentadecanoic Acid  (lysosome)
   Genes: LIPA or CEL

260. (R)-Mevalonate:NADP+ Oxidoreductase (Coa Acylating), EC 1.1.1.34
   2 H+ + Hydroxymethylglutaryl Coenzyme A + 2 NADPH → CoA + 2 NADP+ + (R)-Mevalonate  (peroxisome)
   Genes: HMGCR
   Evidence: PMID 10698924, 11108725, 12454262, 3745272, 3883347

261. Mevalonate Kinase (ATP), EC 2.7.1.36
   ATP + (R)-Mevalonate → H+ + ADP + (R)-5-Phosphonatomevalonate  (peroxisome)
   Genes: MVK
   Evidence: PMID 11111079
   Note: peroxisomal version NJ

262. Phosphomevalonate Kinase, EC 2.7.4.2
   ATP + (R)-5-Phosphonatomevalonate → ADP + (R)-5-Diphosphomevalonate  (peroxisome)
   Genes: PMVK
   Evidence: PMID 11111079
   Note: peroxisomal version - NJ

263. Diphosphomevalonate Decarboxylase, EC 4.1.1.33
   ATP + (R)-5-Diphosphomevalonate → ADP + CO2 + Isopentenyl Diphosphate + Orthophosphate  (peroxisome)
   Genes: MVD
   Evidence: PMID 8188698
   Note: peroxisomal version - NJ

264. Dimethylallyltranstransferase, EC 2.5.1.1
   Dimethylallyl Diphosphate + Isopentenyl Diphosphate → Diphosphate + Geranyl Diphosphate  (peroxisome)
   Genes: FDPS
   Evidence: PMID 8188698
   Note: peroxisomal version - NJ

265. Geranyltranstransferase, EC 2.5.1.10
   Isopentenyl Diphosphate + Geranyl Diphosphate → Diphosphate + Farnesyl Diphosphate  (peroxisome)
   Genes: FDPS
   Evidence: PMID 8188698
   Note: peroxisomal version - NJ

266. Isopentenyl-Diphosphate D-Isomerase, EC 5.3.3.2
   Isopentenyl Diphosphate ⇌ Dimethylallyl Diphosphate  (peroxisome)
   Genes: IDI1 or IDI2
   Evidence: PMID 11111079
   Note: peroxisomal version - NJ

267. Presqualene-Diphosphate Diphosphate-Lyase (Reducing, Squalene-Forming), EC 2.5.1.21
   H+ + NADPH + Presqualene Diphosphate → NADP+ + Diphosphate + Squalene  (cytoplasm)
   Genes: FDFT1
   Evidence: PMID 10896663, 10449533, 1527001, 7864626, 8509416

268. Squalene, NADPH:Oxygen Oxidoreductase (2, 3-Epoxidizing), EC 1.14.13.132
   Oxygen + H+ + NADPH + Squalene → H2O + NADP+ + Squalene 2,3-Epoxide  (cytoplasm)
   Genes: SQLE
   Evidence: PMID 10666321, 10484604, 10666321, 11108725, 7946524, 8993542

269. (S)-2, 3-Epoxysqualene Mutase (Cyclizing, Lanosterol-Forming), EC 5.4.99.7
   Squalene 2,3-Epoxide → Lanosterol  (cytoplasm)
   Genes: LSS
   Evidence: PMID 8593458, 5918048, 10484604, 11108725, 7639730, 7946524, 8993542

270. Cytochrome P450 Lanosterol 14-Alpha-Demethylase (NADP), EC 1.14.14.1
   3 Oxygen + 2 H+ + 3 NADPH + Lanosterol → 4 H2O + 3 NADP+ + Formate + 4,4-Dimethyl-5Alpha-Cholesta-8,14,24-Trien-3Beta-Ol  (cytoplasm)
   Genes: CYP4F8
   Evidence: PMID 10405341

271. 4, 4-Dimethyl-5A-Cholesta-8, 24-Dien-3B-Ol:NADP+ D14-Oxidoreductase, EC 1.3.1.70
   H+ + NADPH + 4,4-Dimethyl-5Alpha-Cholesta-8,14,24-Trien-3Beta-Ol → NADP+ + 14-Demethyllanosterol  (cytoplasm)
   Genes: LBR or TM7SF2
   Evidence: PMID 16784888, 11969204, 7946524

272. Methylsterol Monooxygenase, EC 1.14.13.72
   Oxygen + H+ + NADPH + 14-Demethyllanosterol → H2O + NADP+ + 4'-Hydroxymethyl-4'-Methyl-5'-Cholesta-8,24-Dien-3'-Ol  (cytoplasm)
   Genes: MSMO1 or FAXDC2

273. Methylsterol Monooxygenase, EC 1.14.13.72
   Oxygen + H+ + NADPH + 4'-Hydroxymethyl-4'-Methyl-5'-Cholesta-8,24-Dien-3'-Ol → 2 H2O + NADP+ + 4'-Formyl-4'-Methyl-5'-Cholesta-8,24-Dien-3'-Ol  (cytoplasm)
   Genes: MSMO1 or FAXDC2

274. Methylsterol Monooxygenase, EC 1.14.13.72
   Oxygen + H+ + NADPH + 4'-Formyl-4'-Methyl-5'-Cholesta-8,24-Dien-3'-Ol → H2O + NADP+ + 4Alpha-Methylzymosterol-4-Carboxylate  (cytoplasm)
   Genes: MSMO1 or FAXDC2

275. 3Beta-Hydroxysteroid-4Alpha-Carboxylate 3-Dehydrogenase (Decarboxylating), EC 1.1.1.170
   NADP+ + 4Alpha-Methylzymosterol-4-Carboxylate → H+ + NADPH + CO2 + 3-Keto-4-Methylzymosterol  (cytoplasm)
   Genes: NSDHL or MAGEA2B
   Evidence: PMID 10369263, 11969204, 12837764, 14506130, 7946524

276. 3Beta-Hydroxysteroid 3-Dehydrogenase, EC 1.1.1.270
   3 H+ + NADP+ + 3-Keto-4-Methylzymosterol ⇌ NADPH + 4Alpha-Methylzymosterol  (cytoplasm)
   Genes: HSD17B7
   Evidence: PMID 11969204, 10544267, 12732193, 12829805

277. Methylsterol Monooxygenase, EC 1.14.13.72
   Oxygen + H+ + NADPH + 4Alpha-Methylzymosterol → H2O + NADP+ + 4'-Hydroxymethyl-5'-Cholesta-8,24-Dien-3'-Ol  (cytoplasm)
   Genes: MSMO1 or FAXDC2

278. Methylsterol Monooxygenase, EC 1.14.13.72
   Oxygen + H+ + NADPH + 4'-Hydroxymethyl-5'-Cholesta-8,24-Dien-3'-Ol → 2 H2O + NADP+ + 4'-Formyl-5'-Cholesta-8,24-Dien-3'-Ol  (cytoplasm)
   Genes: MSMO1 or FAXDC2

279. Methylsterol Monooxygenase, EC 1.14.13.72
   Oxygen + H+ + NADPH + 4'-Formyl-5'-Cholesta-8,24-Dien-3'-Ol → H2O + NADP+ + 4'-Carboxy-5'-Cholesta-8,24-Dien-3'-Ol  (cytoplasm)
   Genes: MSMO1 or FAXDC2

280. 3Beta-Hydroxysteroid-4Alpha-Carboxylate 3-Dehydrogenase (Decarboxylating), EC 1.1.1.170
   NADP+ + 4'-Carboxy-5'-Cholesta-8,24-Dien-3'-Ol → H+ + NADPH + CO2 + 5Alpha-Cholesta-8,24-Dien-3-One  (cytoplasm)
   Genes: NSDHL
   Evidence: PMID 14506130

281. 3Beta-Hydroxysteroid 3-Dehydrogenase, EC 1.1.1.270
   H+ + NADPH + 5Alpha-Cholesta-8,24-Dien-3-One → NADP+ + Zymosterol  (cytoplasm)
   Genes: HSD17B7
   Evidence: PMID 11969204

282. Cholestenol Delta-Isomerase, EC 5.3.3.5
   Zymosterol → 5Alpha-Cholesta-7,24-Dien-3Beta-Ol  (cytoplasm)
   Genes: EBP
   Evidence: PMID 10391218, 10391219, 12133002, 2422166, 7946524

283. HMR 1516, EC 1.14.21.6
   Oxygen + H+ + NADPH + 5Alpha-Cholesta-7,24-Dien-3Beta-Ol → 2 H2O + NADP+ + Cholesta-5,7,24-Trien-3Beta-Ol  (cytoplasm)
   Genes: SC5D
   Evidence: PMID 12189593, 12812989, 11969204

284. 7-Dehydrocholesterol Reductase, EC 1.3.1.21
   H+ + NADPH + Cholesta-5,7,24-Trien-3Beta-Ol ⇌ NADP+ + Desmosterol  (cytoplasm)
   Evidence: PMID 11111101

285. Cholesterol:NADP+ Delta24-Oxidoreductase, EC 1.3.1.72
   H+ + NADPH + Desmosterol → NADP+ + Cholesterol  (cytoplasm)
   Genes: DHCR24
   Evidence: PMID 11519011, 15670717, 7946524, 9465114

286. Sterol O-Acyltransferase (Acyl-Coenzyme A: Cholesterol Acyltransferase) 1, EC 2.4.99.9
   R Group 1 Coenzyme A + Cholesterol → CoA + Cholesterol Ester  (cytoplasm)
   Genes: SOAT1
   Evidence: PMID 15850387, 8407899
   Note: SOAT11 and SOAT12 are templates, customized rxns can be formed particular ester moieties. NJ

287. Sterol O-Acyltransferase (Acyl-Coenzyme A: Cholesterol Acyltransferase) 1
   R Group 2 Coenzyme A + Cholesterol → CoA + Cholesterol Ester  (cytoplasm)
   Genes: SOAT1
   Evidence: PMID 15850387, 8407899
   Note: SOAT11 and SOAT12 are templates, customized rxns can be formed particular ester moieties. NJ

288. Esterification of Cholesterol to Cholesterol Ester
   R Total Coenzyme A + Cholesterol → CoA + Cholesterol Ester  (cytoplasm)
   Genes: SOAT2 or SOAT1
   Note: re-formation of cholesterol ester within enterocytes, then exit in chylomicrons into the lymph.

289. 3Beta-Hydroxysteroid-4Alpha-Carboxylate 3-Dehydrogenase (Decarboxylating), EC 1.1.1.170
   NAD+ + 4Alpha-Methylzymosterol-4-Carboxylate → H+ + NADH + CO2 + 3-Keto-4-Methylzymosterol  (cytoplasm)
   Genes: NSDHL
   Evidence: PMID 14506130, 10369263, 11969204, 12837764, 14506130, 7946524

290. RE2407C
   H+ + NADPH + Lanosterol ⇌ NADP+ + 24,25-Dihydrolanosterol  (cytoplasm)

291. RE3180C
   CO2 + 3 24,25-Dihydrolanosterol ⇌ 2 H2O + 3 4,4-Dimethylcholesta-8(9),14-Dien-3Beta-Ol + 4 One Carbon Unit  (cytoplasm)
   Evidence: PMID 11111101

292. Delta14-Sterol Reductase, EC 1.3.1.70
   H+ + NADPH + 4,4-Dimethylcholesta-8(9),14-Dien-3Beta-Ol ⇌ NADP+ + 4,4-Dimethylcholesta-8(9)-En-3Beta-Ol  (cytoplasm)
   Genes: TM7SF2
   Evidence: PMID 11111101

293. Methylsterol Monooxygenase, EC 1.14.13.72
   Oxygen + H+ + NADPH + 4,4-Dimethylcholesta-8(9)-En-3Beta-Ol → H2O + NADP+ + 4'-Hydroxymethyl-4'-Methyl-5'-Cholesta-8-En-3'-Ol  (cytoplasm)
   Genes: MSMO1 or FAXDC2

294. Methylsterol Monooxygenase, EC 1.14.13.72
   Oxygen + H+ + NADPH + 4'-Hydroxymethyl-4'-Methyl-5'-Cholesta-8-En-3'-Ol → 2 H2O + NADP+ + 4'-Formyl-4'-Methyl-5'-Cholesta-8-En-3'-Ol  (cytoplasm)
   Genes: MSMO1 or FAXDC2

295. Methylsterol Monooxygenase, EC 1.14.13.72
   Oxygen + H+ + NADPH + 4'-Formyl-4'-Methyl-5'-Cholesta-8-En-3'-Ol → H2O + NADP+ + 4'-Carboxy-4'-Methyl-5'-Cholesta-8-En-3'-Ol  (cytoplasm)
   Genes: MSMO1 or FAXDC2

296. 3Beta-Hydroxysteroid-4Alpha-Carboxylate 3-Dehydrogenase (Decarboxylating), EC 1.1.1.170
   NADP+ + 4'-Carboxy-4'-Methyl-5'-Cholesta-8-En-3'-Ol → H+ + NADPH + CO2 + 4'-Methyl-5'-Cholesta-8-En-3-One  (cytoplasm)
   Genes: NSDHL

297. 3Beta-Hydroxysteroid 3-Dehydrogenase, EC 1.1.1.270
   H+ + NADPH + 4'-Methyl-5'-Cholesta-8-En-3-One → NADP+ + 4'-Methyl-Cholesta-8-Enol  (cytoplasm)
   Genes: HSD17B7

298. Methylsterol Monooxygenase, EC 1.14.13.72
   Oxygen + H+ + NADPH + 4'-Methyl-Cholesta-8-Enol → H2O + NADP+ + 4Alpha-Hydroxymethyl-5Alpha-Cholesta-8-En-3Beta-Ol  (cytoplasm)
   Genes: MSMO1 or FAXDC2

299. Methylsterol Monooxygenase, EC 1.14.13.72
   Oxygen + H+ + NADPH + 4Alpha-Hydroxymethyl-5Alpha-Cholesta-8-En-3Beta-Ol → 2 H2O + NADP+ + 4Alpha-Formyl-5Alpha-Cholesta-8-En-3Beta-Ol  (cytoplasm)
   Genes: MSMO1 or FAXDC2

300. Methylsterol Monooxygenase, EC 1.14.13.72
   Oxygen + H+ + NADPH + 4Alpha-Formyl-5Alpha-Cholesta-8-En-3Beta-Ol → H2O + NADP+ + 4'-Carboxy-5'-Cholesta-8-En-3'-Ol  (cytoplasm)
   Genes: MSMO1 or FAXDC2

301. 3Beta-Hydroxysteroid-4Alpha-Carboxylate 3-Dehydrogenase (Decarboxylating), EC 1.1.1.170
   NADP+ + 4'-Carboxy-5'-Cholesta-8-En-3'-Ol → H+ + NADPH + CO2 + 5Alpha-Cholest-8-En-3-One  (cytoplasm)
   Genes: NSDHL

302. 3Beta-Hydroxysteroid 3-Dehydrogenase, EC 1.1.1.270
   H+ + NADPH + 5Alpha-Cholest-8-En-3-One → NADP+ + Cholesta-8(9)-En-3Beta-Ol  (cytoplasm)
   Genes: HSD17B7

303. Cholestenol Delta-Isomerase, EC 5.3.3.5
   Cholesta-8(9)-En-3Beta-Ol ⇌ 5Alpha-Cholest-7-En-3Beta-Ol  (cytoplasm)
   Genes: EBP
   Evidence: PMID 11111101

304. HMR 1557, EC 1.14.21.6
   Oxygen + H+ + NADH + 5Alpha-Cholest-7-En-3Beta-Ol → 2 H2O + NAD+ + Cholesta-5,7-Dien-3Beta-Ol  (cytoplasm)
   Genes: SC5D
   Evidence: PMID 11731337, 7946524

305. RE2220
   Oxygen + H+ + NADH + Cholesta-5,7-Dien-3Beta-Ol → H2O + NAD+ + 27Alpha-Hydroxy-7-Dehydrocholesterol  (cytoplasm)
   Evidence: PMID 11254748, 12581873

306. Cholesterol:NADP+ Delta7-Oxidoreductase, EC 1.3.1.21
   H+ + NADPH + Cholesta-5,7-Dien-3Beta-Ol → NADP+ + Cholesterol  (cytoplasm)
   Genes: DHCR7
   Evidence: PMID 15670717, 7946524, 9465114

307. HMR_1558, EC 1.14.21.6
   Oxygen + H+ + NADPH + 5Alpha-Cholest-7-En-3Beta-Ol → 2 H2O + NADP+ + Cholesta-5,7-Dien-3Beta-Ol  (cytoplasm)
   Genes: SC5D
   Evidence: PMID 11731337, 7946524

308. Sterol 14Alpha-Demethylase, EC 1.14.13.70
   Oxygen + H+ + NADPH + 24,25-Dihydrolanosterol → H2O + NADP+ + 4,4-Dimethyl-14Alpha-Hydroxymethyl-5Alpha-Cholest-8-En-3Beta-Ol  (cytoplasm)
   Genes: CYP51A1

309. Sterol 14Alpha-Demethylase, EC 1.14.13.70
   Oxygen + H+ + NADPH + 4,4-Dimethyl-14Alpha-Hydroxymethyl-5Alpha-Cholest-8-En-3Beta-Ol → 2 H2O + NADP+ + 4,4-Dimethyl-14Alpha-Formyl-5Alpha-Cholest-8-En-3Beta-Ol  (cytoplasm)
   Genes: CYP51A1

310. Sterol 14Alpha-Demethylase, EC 1.14.13.70
   Oxygen + NADPH + 4,4-Dimethyl-14Alpha-Formyl-5Alpha-Cholest-8-En-3Beta-Ol → H2O + NADP+ + Formate + 4,4-Dimethyl-5Alpha-Cholesta-8,14-Dien-3Beta-Ol  (cytoplasm)
   Genes: CYP51A1

311. Delta14-Sterol Reductase, EC 1.3.1.70
   H+ + NADPH + 4,4-Dimethyl-5Alpha-Cholesta-8,14-Dien-3Beta-Ol → NADP+ + 4,4-Dimethylcholesta-8(9)-En-3Beta-Ol  (cytoplasm)
   Genes: LBR or TM7SF2
   Evidence: PMID 11111101

312. RE3181C
   CO2 + 3 Lanosterol → 2 H2O + 3 4,4-Dimethyl-5Alpha-Cholesta-8,14,24-Trien-3Beta-Ol + 4 One Carbon Unit  (cytoplasm)
   Evidence: PMID 11111101

313. Sterol 14Alpha-Demethylase, EC 1.14.13.70
   Oxygen + H+ + NADPH + Lanosterol → H2O + NADP+ + 4,4-Dimethyl-14Alpha-Hydroxymethyl-5Alpha-Cholesta-8,24-Dien-3Beta-Ol  (cytoplasm)
   Genes: CYP51A1

314. Sterol 14Alpha-Demethylase, EC 1.14.13.70
   Oxygen + H+ + NADPH + 4,4-Dimethyl-14Alpha-Hydroxymethyl-5Alpha-Cholesta-8,24-Dien-3Beta-Ol → 2 H2O + NADP+ + 4,4-Dimethyl-14Alpha-Formyl-5Alpha-Cholesta-8,24-Dien-3Beta-Ol  (cytoplasm)
   Genes: CYP51A1

315. Sterol 14Alpha-Demethylase, EC 1.14.13.70
   Oxygen + NADPH + 4,4-Dimethyl-14Alpha-Formyl-5Alpha-Cholesta-8,24-Dien-3Beta-Ol → H2O + NADP+ + Formate + 4,4-Dimethyl-5Alpha-Cholesta-8,14,24-Trien-3Beta-Ol  (cytoplasm)
   Genes: CYP51A1
   Evidence: PMID 11111101

316. Hydroxymethylglutaryl Coenzyme A Synthase (Ir), EC 4.1.3.5
   H2O + Acetyl Coenzyme A + Acetoacetyl Coenzyme A → H+ + CoA + Hydroxymethylglutaryl Coenzyme A  (mitochondrion)
   Genes: HMGCS2
   Evidence: PMID 7893153

317. Hydroxymethylglutaryl Coenzyme A Lyase, EC 4.1.3.4
   Hydroxymethylglutaryl Coenzyme A → Acetyl Coenzyme A + Acetoacetate  (mitochondrion)
   Genes: HMGCL or HMGCLL1
   Evidence: PMID 11129331

318. Acetoacetate:Coa Ligase (AMP-Forming), EC 6.2.1.16
   CoA + Acetoacetate + ATP → Acetoacetyl Coenzyme A + AMP + Diphosphate  (mitochondrion)
   Genes: AACS
   Evidence: PMID 4073493

319. Steryl-Ester Acylhydrolase, EC 3.1.1.13
   H2O + Cholesterol-Ester-Tridec → H+ + Cholesterol + Tridecanoic Acid  (lysosome)
   Genes: LIPA or CEL

320. Steryl-Ester Acylhydrolase, EC 3.1.1.13
   H2O + Cholesterol-Ester-Trico → H+ + Cholesterol + Tricosanoic Acid  (lysosome)
   Genes: LIPA or CEL

321. Steryl-Ester Acylhydrolase, EC 3.1.1.13
   H2O + Cholesterol-Ester-Tetraco → H+ + Cholesterol + Lignocerate  (lysosome)
   Genes: LIPA or CEL